Peptide metabolism in Streptococcus mutans TCI 75
Subsystem of AGORA2 Streptococcus mutans TCI 75, a genome-scale metabolic model of Streptococcus mutans TCI 75, version 2.01. It holds 18 reactions and 3 genes.

1. Hydrolysis of L-alanyl-L-aspartate, EC 3.4.11.23
   L-alanyl-L-aspartate + Water <-> L-alanine + L-aspartate  (cytosol)
   Genes: (K5A_RS0106935 or WP_002262966.1) or K5A_RS0108245
   MetaNetX MNXR63966

2. Hydrolysis of L-alanyl-L-glutamine, EC 3.4.11.23
   L-alanyl-L-glutamine + Water <-> L-alanine + L-glutamine  (cytosol)
   Genes: (WP_002262966.1 or K5A_RS0106935) or K5A_RS0108245
   MetaNetX MNXR63967

3. Hydrolysis of L-alanyl-L-glutamate, EC 3.4.11.23
   L-alanyl-L-glutamate + Water <-> L-alanine + L-glutamate  (cytosol)
   Genes: (WP_002262966.1 or K5A_RS0106935) or K5A_RS0108245
   MetaNetX MNXR46338

4. Hydrolysis of L-alanylglycine, EC 3.4.11.23
   L-alanylglycine + Water <-> L-alanine + Glycine  (cytosol)
   Genes: (K5A_RS0106935 or WP_002262966.1) or K5A_RS0108245
   MetaNetX MNXR63968

5. Hydrolysis of L-alanyl-L-histidine, EC 3.4.11.23
   L-alanyl-L-histidine + Water <-> L-alanine + L-histidine  (cytosol)
   Genes: (K5A_RS0106935 or WP_002262966.1) or K5A_RS0108245
   MetaNetX MNXR63969

6. Hydrolysis of L-alanyl-L-leucine, EC 3.4.11.23
   L-alanyl-L-leucine + Water <-> L-alanine + L-leucine  (cytosol)
   Genes: (K5A_RS0106935 or WP_002262966.1) or K5A_RS0108245
   MetaNetX MNXR14387

7. Hydrolysis of L-alanyl-L-threonine, EC 3.4.11.23
   L-alanyl-L-threonine + Water <-> L-alanine + L-threonine  (cytosol)
   Genes: (WP_002262966.1 or K5A_RS0106935) or K5A_RS0108245
   MetaNetX MNXR80879

8. Hydrolysis of L-methionyl-L-alanine, EC 3.4.11.23
   Water + L-methionyl-L-alanine <-> L-alanine + L-methionine  (cytosol)
   Genes: (K5A_RS0106935 or WP_002262966.1) or K5A_RS0108245
   MetaNetX MNXR80876

9. Hydrolysis of Glycyl-L-methionine, EC 3.4.11.23
   Glycyl-L-methionine + Water <-> Glycine + L-methionine  (cytosol)
   Genes: (WP_002262966.1 or K5A_RS0106935) or K5A_RS0108245
   MetaNetX MNXR63965

10. Hydrolysis of Glycyl-L-asparagine, EC 3.4.11.23
   Glycyl-L-asparagine + Water <-> L-asparagine + Glycine  (cytosol)
   Genes: (K5A_RS0106935 or WP_002262966.1) or K5A_RS0108245
   MetaNetX MNXR63971

11. Hydrolysis of Glycyl-L-aspartate, EC 3.4.11.23
   Glycyl-L-aspartate + Water <-> L-aspartate + Glycine  (cytosol)
   Genes: (WP_002262966.1 or K5A_RS0106935) or K5A_RS0108245
   MetaNetX MNXR63975

12. Hydrolysis of Glycyl-L-glutamine, EC 3.4.11.23
   Glycyl-L-glutamine + Water <-> L-glutamine + Glycine  (cytosol)
   Genes: (WP_002262966.1 or K5A_RS0106935) or K5A_RS0108245
   MetaNetX MNXR63972

13. Hydrolysis of Glycyl-L-glutamate, EC 3.4.11.23
   Glycyl-L-glutamate + Water <-> L-glutamate + Glycine  (cytosol)
   Genes: (WP_002262966.1 or K5A_RS0106935) or K5A_RS0108245
   MetaNetX MNXR63973

14. Hydrolysis of Glycylleucine, EC 3.4.11.2
   Glycylleucine + Water <-> Glycine + L-leucine  (cytosol)
   Genes: (WP_002262966.1 or K5A_RS0106935) or K5A_RS0108245
   MetaNetX MNXR100349

15. Hydrolysis of Glycylphenylalanine, EC 3.4.11.2
   Glycylphenylalanine + Water <-> Glycine + L-phenylalanine  (cytosol)
   Genes: (WP_002262966.1 or K5A_RS0106935) or K5A_RS0108245
   MetaNetX MNXR100357

16. Hydrolysis of Prolylglycine, EC 3.4.13.18
   Glycylproline + Water <-> Glycine + L-proline  (cytosol)
   Genes: (K5A_RS0106935 or WP_002262966.1) or K5A_RS0108245
   MetaNetX MNXR100360

17. Hydrolysis of Glycyl-L-tyrosine, EC 3.4.11.23
   Glycyl-L-tyrosine + Water <-> Glycine + L-tyrosine  (cytosol)
   Genes: (WP_002262966.1 or K5A_RS0106935) or K5A_RS0108245
   MetaNetX MNXR29607

18. Gly-Cys aminopeptidase
   Gly-Cys + Water -> L-cysteine + Glycine  (cytosol)
   Genes: (WP_002262966.1 or K5A_RS0106935) or K5A_RS0108245
   MetaNetX MNXR29604